One subsystem of Path2Models BMID000000142284, a genome-scale metabolic model of Streptomyces cattleya (strain ATCC 35852 / DSM 46488 / JCM 4925 / NBRC 14057 / NRRL 8057): 17 reactions and 36 genes.
The model assigns no subsystems; reactions are grouped by the KEGG pathway of their KEGG reaction, so a group may be only a fragment of its pathway. Arrows are two-way because the pipeline did not curate directions.

reaction | equation | compartment | EC | gene rule | PMID
D-fructose-1,6-bisphosphate D-glyceraldehyde-3-phosphate-lyase (glycerone-phosphate-forming) | D-fructofuranose 1,6-bisphosphate(4-) <-> D-glyceraldehyde 3-phosphate + glycerone phosphate | intracellular | 4.1.2.13 | SCATT_24430 or SCATT_33160 or SCATT_p12900 or MetaCyc_GJCM_6321_MONOMER or MetaCyc_GJCM_1034_MONOMER or MetaCyc_GJCM_3346_MONOMER | -
D-glyceraldehyde-3-phosphate aldose-ketose-isomerase | glycerone phosphate <-> D-glyceraldehyde 3-phosphate | intracellular | 5.3.1.1 | SCATT_10990 or MetaCyc_GJCM_1096_MONOMER | -
D-Fructose 1-phosphate D-glyceraldehyde-3-phosphate-lyase | D-glyceraldehyde + glycerone phosphate <-> D-fructofuranose 1-phosphate(2-) | intracellular | 4.1.2.13 | SCATT_24430 or SCATT_33160 or SCATT_p12900 or MetaCyc_GJCM_6321_MONOMER or MetaCyc_GJCM_1034_MONOMER or MetaCyc_GJCM_3346_MONOMER | -
Protein-N(pai)-phosphohistidine:sugar N(pai)-phosphotransferase | 2 H(+) + Protein histidine + D-fructofuranose 1-phosphate(2-) <-> beta-D-fructofuranose + Protein N(pi)-phospho-L-histidine | intracellular | 2.7.1.69 | SCATT_20120 | -
alpha-D-Glucose aldose-ketose-isomerase | alpha-D-glucose <-> beta-D-fructofuranose | intracellular | 5.3.1.5 | SCATT_01010 | -
ATP:D-fructose 6-phosphotransferase | H(+) + ADP + beta-D-fructofuranose 6-phosphate(2-) <-> beta-D-fructofuranose + ATP | intracellular | 2.7.1.1, 2.7.1.4 | SCATT_25720 or SCATT_p05400 or MetaCyc_GJCM_2596_MONOMER | -
ATP:D-fructose 1-phosphotransferase | H(+) + ADP + D-fructofuranose 1-phosphate(2-) <-> beta-D-fructofuranose + ATP | intracellular | 2.7.1.3 | SCATT_20120 | -
L-Fuculose-1-phosphate lactaldehyde-lyase | (S)-lactaldehyde + glycerone phosphate <-> L-fuculose 1-phosphate(2-) | intracellular | 4.1.2.17 | SCATT_10350 | -
ATP:D-fructose-6-phosphate 1-phosphotransferase | H(+) + D-fructofuranose 1,6-bisphosphate(4-) + ADP <-> ATP + beta-D-fructofuranose 6-phosphate(2-) | intracellular | 2.7.1.11 | SCATT_03410 or SCATT_12470 or SCATT_42340 or SCATT_39010 or MetaCyc_GJCM_329_MONOMER or MetaCyc_GJCM_1242_MONOMER or MetaCyc_GJCM_4283_MONOMER | -
D-Fructose-1,6-bisphosphate 1-phosphohydrolase | H2O + D-fructofuranose 1,6-bisphosphate(4-) <-> beta-D-fructofuranose 6-phosphate(2-) + phosphate | intracellular | 3.1.3.11 | SCATT_39010 or SCATT_03410 or SCATT_12470 or SCATT_42340 or MetaCyc_GJCM_6724_MONOMER or MetaCyc_GJCM_3947_MONOMER | -
D-mannose-6-phosphate aldose-ketose-isomerase | beta-D-fructofuranose 6-phosphate(2-) <-> D-mannopyranose 6-phosphate(2-) | intracellular | 5.3.1.8 | SCATT_20150 or MetaCyc_GJCM_2041_MONOMER or MetaCyc_GJCM_5522_MONOMER | -
D-mannose 6-phosphate 1,6-phosphomutase | alpha-D-mannose 1-phosphate(2-) <-> D-mannopyranose 6-phosphate(2-) | intracellular | 5.4.2.8 | SCATT_07240 or SCATT_20170 or SCATT_37970 or MetaCyc_GJCM_2044_MONOMER or MetaCyc_GJCM_3841_MONOMER | -
diphosphate:D-fructose-6-phosphate 1-phosphotransferase | H(+) + D-fructofuranose 1,6-bisphosphate(4-) + phosphate <-> diphosphate(3-) + beta-D-fructofuranose 6-phosphate(2-) | intracellular | 2.7.1.90 | SCATT_03410 or SCATT_12470 or SCATT_39010 or SCATT_42340 or MetaCyc_GJCM_329_MONOMER or MetaCyc_GJCM_1242_MONOMER or MetaCyc_GJCM_4283_MONOMER | -
GTP:alpha-D-mannose-1-phosphate guanylyltransferase | H(+) + GTP + alpha-D-mannose 1-phosphate(2-) <-> diphosphate(3-) + GDP-alpha-D-mannose | intracellular | 2.7.7.13 | SCATT_07240 or SCATT_42290 or MetaCyc_GJCM_719_MONOMER or MetaCyc_GJCM_5821_MONOMER | -
GDP:D-mannose-1-phosphate guanylyltransferase | H(+) + GDP-alpha-D-mannose + phosphate <-> H(+) + GDP(2-) + alpha-D-mannose 1-phosphate(2-) | intracellular | 2.7.7.22 | SCATT_07240 or SCATT_42290 or MetaCyc_GJCM_719_MONOMER or MetaCyc_GJCM_5821_MONOMER | -
GDP-D-mannose:NAD+ 6-oxidoreductase | H2O + 2 NAD(+) + GDP-alpha-D-mannose <-> 3 H(+) + 2 NADH(2-) + GDP-D-mannuronate | intracellular | 1.1.1.132 | MetaCyc_GJCM_7338_MONOMER or MetaCyc_GJCM_3698_MONOMER | -
R02438 | L-rhamnofuranose <-> L-rhamnopyranose | intracellular | - | - | -

Subsystem: Fructose and mannose metabolism